A KEGG organism pathway
Organism: Streptococcus pneumoniae ATCC 700669 (serotype 23F ST81 lineage) (Prokaryotes > Bacteria > Bacilli > Streptococcus)
Projected from a reference pathway through KEGG orthologs, so not all of it need apply to this organism.

Reaction sequence 1 (genes listed for only part of it)
Step 1: CO2 + D-Ribulose 1,5-bisphosphate => 3-Phospho-D-glycerate. Reaction R00024. No gene is listed for this step.
Step 2: 3-Phospho-D-glycerate => 3-Phospho-D-glyceroyl phosphate. ATP + 3-Phospho-D-glycerate <=> ADP + 3-Phospho-D-glyceroyl phosphate (R01512, EC 2.7.2.3). Catalysed by phosphoglycerate kinase: pgk (SPN23F04530).
Step 3: 3-Phospho-D-glyceroyl phosphate => D-Glyceraldehyde 3-phosphate. D-Glyceraldehyde 3-phosphate + Orthophosphate + NAD+ <=> 3-Phospho-D-glyceroyl phosphate + NADH + H+ (R01061, EC 1.2.1.12). Catalysed by glyceraldehyde 3-phosphate dehydrogenase (phosphorylating): plr (SPN23F20330).
Step 4: D-Glyceraldehyde 3-phosphate <=> Glycerone phosphate (R01015, EC 5.3.1.1). Catalysed by triosephosphate isomerase (TIM): tpi (SPN23F15910).
Step 5: D-Glyceraldehyde 3-phosphate + Glycerone phosphate => D-Fructose 1,6-bisphosphate. D-Fructose 1,6-bisphosphate <=> Glycerone phosphate + D-Glyceraldehyde 3-phosphate (R01068, EC 4.1.2.13). Catalysed by fructose-bisphosphate aldolase, class II: fba (SPN23F05450).
Step 6: D-Fructose 1,6-bisphosphate => D-Fructose 6-phosphate. Reaction R00762. No gene is listed for this step.
Step 7: D-Fructose 6-phosphate + D-Glyceraldehyde 3-phosphate <=> D-Erythrose 4-phosphate + D-Xylulose 5-phosphate (R01067, EC 2.2.1.1). Catalysed by transketolase: tkt (SPN23F20510), SPN23F21590, SPN23F21600.
Step 8: D-Erythrose 4-phosphate + Glycerone phosphate => Sedoheptulose 1,7-bisphosphate. Sedoheptulose 1,7-bisphosphate <=> Glycerone phosphate + D-Erythrose 4-phosphate (R01829, EC 4.1.2.13). Catalysed by fructose-bisphosphate aldolase, class II: fba.
Step 9: From the product of step 7: D-Erythrose 4-phosphate + D-Fructose 6-phosphate => Sedoheptulose 7-phosphate + D-Glyceraldehyde 3-phosphate. Reaction R08575. No gene is listed for this step.
Step 10: From the product of step 8: Sedoheptulose 1,7-bisphosphate => Sedoheptulose 7-phosphate. Reaction R01845. No gene is listed for this step.
Step 11: Sedoheptulose 7-phosphate + D-Glyceraldehyde 3-phosphate <=> D-Ribose 5-phosphate + D-Xylulose 5-phosphate (R01641, EC 2.2.1.1). Catalysed by transketolase: tkt, SPN23F21590, SPN23F21600.
Step 12: D-Ribose 5-phosphate <=> D-Ribulose 5-phosphate (R01056, EC 5.3.1.6). Catalysed by ribose 5-phosphate isomerase A: rpiA (SPN23F07490).
Step 13: From the product of step 11: D-Xylulose 5-phosphate => D-Ribulose 5-phosphate. D-Ribulose 5-phosphate <=> D-Xylulose 5-phosphate (R01529, EC 5.1.3.1). Catalysed by ribulose-phosphate 3-epimerase: rpe (SPN23F20030).
Step 14: D-Ribulose 5-phosphate => D-Ribulose 1,5-bisphosphate. Reaction R01523. No gene is listed for this step.

Further reactions
  Phosphoenolpyruvate => Oxaloacetate. Orthophosphate + Oxaloacetate <=> H2O + Phosphoenolpyruvate + CO2 (R00345, EC 4.1.1.31). Catalysed by phosphoenolpyruvate carboxylase: ppc (SPN23F09890).

This pathway is Carbon fixation in photosynthetic organisms - Streptococcus pneumoniae ATCC 700669 (serotype 23F ST81 lineage).
KEGG pathway sne00710
Class: Metabolism > Energy metabolism
